Model Exported from COBRA Toolbox (hongzhonglu/yeast_GEM_multi_omics_analysis): Glycolysis / gluconeogenesis
Organism: Saccharomyces cerevisiae S288C
25 reactions and 41 genes.

- acetaldehyde + H2O + NAD -> acetate + 2 H+ + NADH in the cytoplasm. aldehyde dehydrogenase (acetylaldehyde, NAD), encoded by ALD4 [YOR374W].
- D-fructose 1-phosphate <-> D-glyceraldehyde + dihydroxyacetone phosphate in the cytoplasm. D-fructose 1-phosphate D-glyceraldehyde-3-phosphate-lyase, encoded by FBA1 [YKL060C].
- D-fructose 1,6-bisphosphate <-> dihydroxyacetone phosphate + glyceraldehyde 3-phosphate in the cytoplasm. fructose-bisphosphate aldolase, encoded by FBA1 [YKL060C].
- sedoheptulose 1,7-bisphosphate <-> D-erythrose 4-phosphate + dihydroxyacetone phosphate in the cytoplasm. sedoheptulose 1,7-bisphosphate D-glyceraldehyde-3-phosphate-lyase, encoded by FBA1 [YKL060C].
- dihydroxyacetone phosphate <-> glyceraldehyde 3-phosphate in the cytoplasm. triose-phosphate isomerase, encoded by TPI1 [YDR050C].
- glyceraldehyde 3-phosphate + NAD + phosphate <-> 1,3-bisphospho-D-glycerate + H+ + NADH in the cytoplasm. glyceraldehyde-3-phosphate dehydrogenase, encoded by TDH3 [YGR192C] or TDH1 [YJL052W] or TDH2 [YJR009C].
- 1,3-bisphospho-D-glycerate <-> 2,3-bisphospho-D-glyceric acid + H+ in the cytoplasm. diphosphoglyceromutase, encoded by GPM1 [YKL152C].
- 1,3-bisphospho-D-glycerate + ADP <-> 3-phosphonato-D-glycerate(3-) + ATP in the cytoplasm. phosphoglycerate kinase, encoded by PGK1 [YCR012W].
- 3-phosphonato-D-glycerate(3-) <-> 2-phospho-D-glyceric acid in the cytoplasm. phosphoglycerate mutase, encoded by YOR283W or GPM1 [YKL152C].
- 2-phospho-D-glyceric acid <-> H2O + phosphoenolpyruvate in the cytoplasm. enolase, encoded by ERR2 [YPL281C] or ENO1 [YGR254W] or ENO2 [YHR174W] or ERR3 [YMR323W] or ERR1 [YOR393W].
- ADP + H+ + phosphoenolpyruvate -> ATP + pyruvate in the cytoplasm. pyruvate kinase, encoded by CDC19 [YAL038W] or PYK2 [YOR347C].
- H+ + pyruvate -> acetaldehyde + CO2 in the cytoplasm. pyruvate decarboxylase, encoded by PDC6 [YGR087C] or PDC1 [YLR044C] or PDC5 [YLR134W].
- acetaldehyde + H2O + NADP(+) -> acetate + 2 H+ + NADPH in the cytoplasm. aldehyde dehydrogenase (acetaldehyde, NADP), encoded by ALD6 [YPL061W].
- acetaldehyde + H+ + pyruvate -> (R)-acetoin + CO2 in the cytoplasm. pyruvate decarboxylase (acetoin-forming), encoded by PDC6 [YGR087C] or PDC1 [YLR044C] or PDC5 [YLR134W].
- acetaldehyde + H+ + NADH -> ethanol + NAD in the cytoplasm. alcohol dehydrogenase, (acetaldehyde to ethanol), encoded by ADH5 [YBR145W] or ADH1 [YOL086C].
- acetaldehyde + H2O + NAD -> acetate + 2 H+ + NADH in the cytoplasm. acetaldehyde dehydrogenase, encoded by HFD1 [YMR110C] or ALD2 [YMR170C] or ALD5 [YER073W] or ALD4 [YOR374W]. MetaNetX ID curated (PR #220) | KEGG ID curated (PR #220) | model.S(601,851) curated (PR #222)
- ATP + D-fructose -> ADP + D-fructose 6-phosphate + H+ in the cytoplasm. hexokinase (D-fructose:ATP), encoded by NGK1 [YLR446W] or HXK1 [YFR053C] or HXK2 [YGL253W].
- D-glucose 6-phosphate <-> D-fructose 6-phosphate in the cytoplasm. glucose-6-phosphate isomerase, encoded by PGI1 [YBR196C]. alternative MetaNetX ID MNXR130328 (PR #220)
- ATP + D-glucose -> ADP + D-glucose 6-phosphate + H+ in the cytoplasm. hexokinase (D-glucose:ATP), encoded by NGK1 [YLR446W] or GLK1 [YCL040W] or HXK1 [YFR053C] or HXK2 [YGL253W] or EMI2 [YDR516C].
- ATP + D-mannose -> ADP + D-mannose 6-phosphate + H+ in the cytoplasm. hexokinase (D-mannose:ATP), encoded by NGK1 [YLR446W] or HXK1 [YFR053C] or HXK2 [YGL253W].
- CoA + NAD + pyruvate -> acetyl-CoA + CO2 + NADH in the cytoplasm. pyruvate dehydrogenase, encoded by PDB1 [YBR221C] and PDA1 [YER178W] and LPD1 [YFL018C] and PDX1 [YGR193C] and LAT1 [YNL071W].
- alpha-D-Glucose 6-phosphate <-> beta-D-Glucose 6-phosphate in the cytoplasm. alpha-D-Glucose 6-phosphate ketol-isomerase, encoded by YMR099C. added after new annotation (PR #142)
- alpha-D-Glucose <-> beta-D-Glucose in the cytoplasm. D-glucose 1-epimerase, encoded by GAL10 [YBR019C]. New rxns from databases curation (PR #304)
- ATP + sedoheptulose 7-phosphate -> ADP + H+ + sedoheptulose 1,7-bisphosphate in the cytoplasm. phosphofructokinase (s7p), encoded by PFK1 [YGR240C] and PFK2 [YMR205C].
- H2O + sedoheptulose 1,7-bisphosphate -> phosphate + sedoheptulose 7-phosphate in the cytoplasm. sedoheptulose bisphosphatase, encoded by SHB17 [YKR043C]. model.S(610,855) curated (PR #222)

Genes: ALD6, ALD4, FBA1, GPM1, ERR2, ENO1, ENO2, ERR3, ERR1, PGI1, TDH3, TDH1, TDH2, NGK1, HXK1, HXK2, GLK1, EMI2, PFK1, PFK2, PGK1, YOR283W, PDC6, PDC1, PDC5, PDB1, PDA1, LPD1, PDX1, LAT1, CDC19, PYK2, TPI1, ADH5, ADH1, HFD1, ALD2, ALD5, SHB17, YMR099C, GAL10